Glycine, serine and threonine metabolism in an organism or community that the file does not name
Subsystem of Model Exported from COBRA Toolbox (emilpaulitz/PCM), a genome-scale metabolic model of an organism or community that the file does not name. It holds 49 reactions and 22 genes.

reaction | equation | compartment | EC | gene rule | PMID
ATP:L-aspartate 4-phosphotransferase | Adenosine 5-triphosphate + Aspartate + 69.1767 prot_G00330 -> Adenosine 5-diphosphate + Aspartyl-4-phosphate | chloroplast | 2.7.2.4 | ATBla_1_1G37930 | -
L-Aspartate-4-semialdehyde:NADP+ oxidoreductase (phosphorylating) (reversible) | NADPH + H+, proton + Aspartyl-4-phosphate + 0.44804 prot_standard -> NADP+ + Orthophosphate + Aspartate 4-semialdehyde | chloroplast | 1.2.1.11 | - | -
L-Homoserine:NAD+ oxidoreductase (reversible) | NADH + H+, proton + Aspartate 4-semialdehyde + 0.155842 prot_G00330 -> Homoserine + NAD+ | chloroplast | 1.1.1.3 | ATBla_1_1G37930 | -
H-Ser kinase | Adenosine 5-triphosphate + Homoserine + 0.216762 prot_G00649 -> Adenosine 5-diphosphate + H+, proton + O-Phosphohomoserine | chloroplast | 2.7.1.39 | ATBla_1_2G17480 | -
L-serine:pyruvate aminotransferase | Pyruvate + H+, proton + Serine + 0.44804 prot_standard -> L-Alanine + Hydroxypyruvate | chloroplast | 2.6.1.51 | - | -
L-serine:pyruvate aminotransferase (reversible) | L-Alanine + Hydroxypyruvate + 0.44804 prot_standard -> Pyruvate + H+, proton + Serine | chloroplast | 2.6.1.51 | - | -
3-Phospho-D-glycerate:NAD+ 2-oxidoreductase (reversible) | NADH + H+, proton + 3-Phosphohydroxypyruvate + 0.00622726 prot_G00313 -> 3-Phosphoglycerate + NAD+ | chloroplast | 1.1.1.95 | ATBla_1_1G26470 | -
3-Phospho-D-glycerate:NAD+ 2-oxidoreductase | 3-Phosphoglycerate + NAD+ + 0.103971 prot_G00313 -> NADH + H+, proton + 3-Phosphohydroxypyruvate | chloroplast | 1.1.1.95 | ATBla_1_1G26470 | -
3-Phospho-D-glycerate:NAD+ 2-oxidoreductase (reversible) | NADH + H+, proton + 3-Phosphohydroxypyruvate + 0.00581177 prot_G00701 -> 3-Phosphoglycerate + NAD+ | chloroplast | 1.1.1.95 | ATBla_1_3G28680 | -
3-Phospho-D-glycerate:NAD+ 2-oxidoreductase | 3-Phosphoglycerate + NAD+ + 0.0970338 prot_G00701 -> NADH + H+, proton + 3-Phosphohydroxypyruvate | chloroplast | 1.1.1.95 | ATBla_1_3G28680 | -
3-Phospho-D-glycerate:NAD+ 2-oxidoreductase (reversible) | NADH + H+, proton + 3-Phosphohydroxypyruvate + 0.00591697 prot_G01193 -> 3-Phosphoglycerate + NAD+ | chloroplast | 1.1.1.95 | ATBla_1_4G41150 | -
3-Phospho-D-glycerate:NAD+ 2-oxidoreductase | 3-Phosphoglycerate + NAD+ + 0.0987901 prot_G01193 -> NADH + H+, proton + 3-Phosphohydroxypyruvate | chloroplast | 1.1.1.95 | ATBla_1_4G41150 | -
L-Homoserine:NAD+ oxidoreductase (reversible) | NADH + H+, proton + Aspartate 4-semialdehyde + 0.1574 prot_G01181 -> Homoserine + NAD+ | chloroplast | 1.1.1.3 | ATBla_1_4G26780 | -
L-Homoserine:NAD+ oxidoreductase | Homoserine + NAD+ + 0.155842 prot_G00330 -> NADH + H+, proton + Aspartate 4-semialdehyde | chloroplast | 1.1.1.3 | ATBla_1_1G37930 | -
L-homoserine:NADP+ oxidoreductase (reversible) | NADPH + H+, proton + Aspartate 4-semialdehyde + 0.155842 prot_G00330 -> NADP+ + Homoserine | chloroplast | 1.1.1.3 | ATBla_1_1G37930 | -
L-Homoserine:NAD+ oxidoreductase | Homoserine + NAD+ + 0.1574 prot_G01181 -> NADH + H+, proton + Aspartate 4-semialdehyde | chloroplast | 1.1.1.3 | ATBla_1_4G26780 | -
L-homoserine:NADP+ oxidoreductase (reversible) | NADPH + H+, proton + Aspartate 4-semialdehyde + 0.1574 prot_G01181 -> NADP+ + Homoserine | chloroplast | 1.1.1.3 | ATBla_1_4G26780 | -
L-homoserine:NADP+ oxidoreductase | NADP+ + Homoserine + 0.155842 prot_G00330 -> NADPH + H+, proton + Aspartate 4-semialdehyde | chloroplast | 1.1.1.3 | ATBla_1_1G37930 | -
p-cumic alcohol:NAD+ oxidoreductase (reversible) | NADH + 2 H+, proton + Betaine + 3.55765 prot_Q9S795 -> H2O, water + Betaine aldehyde + NAD+ | chloroplast | 1.2.1.8 | At1g74920 | -
O-phospho-L-serine phosphohydrolase | H2O, water + O-Phosphoserine + 4.28153 prot_G00030 -> Orthophosphate + Serine | chloroplast | 3.1.3.3 | ATBla_1_1G27280 | -
L-serine ammonia-lyase | Serine + 0.00838433 prot_G00878 -> Pyruvate + Ammonia | chloroplast | 4.3.1.19, 4.3.1.17 | ATBla_1_3G18820 | -
L-serine hydro-lyase (adding homocysteine; L-cystathionine-forming) | Homocysteine + Serine + 0.44804 prot_standard -> H2O, water + Cystathionine | chloroplast | 4.2.1.22 | - | -
L-serine hydro-lyase (adding homocysteine; L-cystathionine-forming) (reversible) | H2O, water + Cystathionine + 0.44804 prot_standard -> Homocysteine + Serine | chloroplast | 4.2.1.22 | - | -
L-serine hydro-lyase [adding 1-C-(indol-3-yl)glycerol 3-phosphate; L-tryptophan and glyceraldehyde-3-phosphate-forming] | Indoleglycerol phosphate + Serine + 127.782 prot_G00932 + 199.06 prot_G00980 -> H2O, water + L-Tryptophan + 2 H+, proton + Glyceraldehyde 3-phosphate | chloroplast | 4.2.1.20 | ATBla_1_3G50200 and ATBla_1_4G34000 | -
O-phospho-L-homoserine phosphate-lyase (adding water;L-threonine-forming) | H2O, water + O-Phosphohomoserine + 3.77833 prot_G00189 -> Orthophosphate + L-Threonine | chloroplast | 4.2.3.1 | ATBla_1_1G65010 | -
L-threonine acetaldehyde-lyase (glycine-forming) | L-Threonine + 0.44804 prot_standard -> Glycine + Acetaldehyde | chloroplast | 4.1.2.48, 4.1.2.5 | - | -
L-threonine acetaldehyde-lyase (glycine-forming) (reversible) | Glycine + Acetaldehyde + 0.44804 prot_standard -> L-Threonine | chloroplast | 4.1.2.48, 4.1.2.5 | - | -
L-threonine ammonia-lyase (2-oxobutanoate-forming) | L-Threonine + 0.00838433 prot_G00878 -> 2-Oxobutanoate + Ammonia | chloroplast | 4.3.1.19 | ATBla_1_3G18820 | -
O-phospho-L-homoserine phosphate-lyase (adding water;L-threonine-forming) | H2O, water + O-Phosphohomoserine + 3.83048 prot_G01024 -> Orthophosphate + L-Threonine | chloroplast | 4.2.3.1 | ATBla_1_4G36760 | -
p-cumic alcohol:NAD+ oxidoreductase | H2O, water + Betaine aldehyde + NAD+ + 4.5 prot_Q9S795 -> NADH + 2 H+, proton + Betaine | chloroplast | 1.2.1.8 | At1g74920 | -
choline,reduced-ferredoxin:oxygen oxidoreductase | O2, oxygen + 2 H+, proton + Choline + 2 Reduced ferredoxin + 10158.4 prot_Q9SZR0 -> 2 H2O, water + 2 Oxidized ferredoxin + Betaine aldehyde | chloroplast | 1.14.15.7 | At4g29890 | -
p-cumic alcohol:NADP+ oxidoreductase | H2O, water + NADP+ + Betaine aldehyde + 4.5 prot_Q9S795 -> NADPH + 2 H+, proton + Betaine | chloroplast | 1.2.1.8 | At1g74920 | -
L-serine hydro-lyase [adding 1-C-(indol-3-yl)glycerol 3-phosphate; L-tryptophan and glyceraldehyde-3-phosphate-forming] | Indoleglycerol phosphate + Serine + 127.782 prot_G00932 + 196.417 prot_G01437 -> H2O, water + L-Tryptophan + 2 H+, proton + Glyceraldehyde 3-phosphate | chloroplast | 4.2.1.20 | ATBla_1_3G50200 and ATBla_1_5G53570 | -
L-Aspartate-4-semialdehyde:NADP+ oxidoreductase (phosphorylating) | NADP+ + Orthophosphate + Aspartate 4-semialdehyde + 0.44804 prot_standard -> NADPH + H+, proton + Aspartyl-4-phosphate | chloroplast | 1.2.1.11 | - | -
L-homoserine:NADP+ oxidoreductase | NADP+ + Homoserine + 0.1574 prot_G01181 -> NADPH + H+, proton + Aspartate 4-semialdehyde | chloroplast | 1.1.1.3 | ATBla_1_4G26780 | -
3-Phosphoserine:2-oxoglutarate aminotransferase (reversible) | Glutamate + 3-Phosphohydroxypyruvate + 0.749197 prot_G00544 -> alpha-Ketoglutarate, 2-Oxoglutarate + O-Phosphoserine | chloroplast | 2.6.1.52 | ATBla_1_2G17800 | -
3-Phosphoserine:2-oxoglutarate aminotransferase | alpha-Ketoglutarate, 2-Oxoglutarate + O-Phosphoserine + 0.749197 prot_G00544 -> Glutamate + 3-Phosphohydroxypyruvate | chloroplast | 2.6.1.52 | ATBla_1_2G17800 | -
3-Phosphoserine:2-oxoglutarate aminotransferase (reversible) | Glutamate + 3-Phosphohydroxypyruvate + 0.757722 prot_G01183 -> alpha-Ketoglutarate, 2-Oxoglutarate + O-Phosphoserine | chloroplast | 2.6.1.52 | ATBla_1_4G42560 | -
3-Phosphoserine:2-oxoglutarate aminotransferase | alpha-Ketoglutarate, 2-Oxoglutarate + O-Phosphoserine + 0.757722 prot_G01183 -> Glutamate + 3-Phosphohydroxypyruvate | chloroplast | 2.6.1.52 | ATBla_1_4G42560 | -
D-phosphoglycerate 2,3-phosphomutase (reversible) | 3-Phosphoglycerate + 0.0163716 prot_G00356 -> 2-Phosphoglycerate | chloroplast | 5.4.2.11, 5.4.2.12 | ATBla_1_1G30590 | -
D-phosphoglycerate 2,3-phosphomutase | 2-Phosphoglycerate + 0.00271155 prot_G00356 -> 3-Phosphoglycerate | chloroplast | 5.4.2.11, 5.4.2.12 | ATBla_1_1G30590 | -
D-phosphoglycerate 2,3-phosphomutase (reversible) | 3-Phosphoglycerate + 0.016358 prot_G00200 -> 2-Phosphoglycerate | chloroplast | 5.4.2.11, 5.4.2.12 | ATBla_1_1G69920 | -
D-phosphoglycerate 2,3-phosphomutase | 2-Phosphoglycerate + 0.00270929 prot_G00200 -> 3-Phosphoglycerate | chloroplast | 5.4.2.11, 5.4.2.12 | ATBla_1_1G69920 | -
D-glycerate:NAD+ 2-oxidoreductase | NADH + Hydroxypyruvate + 0.44804 prot_standard -> Glycerate + NAD+ | chloroplast | 1.1.1.26, 1.1.1.29, 1.1.1.81 | - | -
D-glycerate:NADP+ 2-oxidoreductase | NADPH + Hydroxypyruvate + 0.161457 prot_F4I907 -> NADP+ + Glycerate | chloroplast | 1.1.1.79, 1.1.1.81 | At1g17650 | -
ATP:L-aspartate 4-phosphotransferase | Adenosine 5-triphosphate + Aspartate + 42.631 prot_G00746 -> Adenosine 5-diphosphate + Aspartyl-4-phosphate | chloroplast | 2.7.2.4 | ATBla_1_3G11080 | -
ATP:L-aspartate 4-phosphotransferase | Adenosine 5-triphosphate + Aspartate + 69.8682 prot_G01181 -> Adenosine 5-diphosphate + Aspartyl-4-phosphate | chloroplast | 2.7.2.4 | ATBla_1_4G26780 | -
ATP:L-aspartate 4-phosphotransferase | Adenosine 5-triphosphate + Aspartate + 43.3834 prot_G01400 -> Adenosine 5-diphosphate + Aspartyl-4-phosphate | chloroplast | 2.7.2.4 | ATBla_1_5G21210 | -
choline dehydrogenase | Choline + NAD+ + 0.44804 prot_standard -> NADH + H+, proton + Betaine aldehyde | chloroplast | 1.1.1.1 | - | -